# Nitrogen cycle - Echinicola strongylocentroti
KEGG pathway est01310
Organism: Echinicola strongylocentroti (Prokaryotes > Bacteria > Bacteroidota > Echinicola)
Genes are placed on KEGG's reference pathway by orthology. The organism may not use every step.
Class: Pathway map

This map is essentially the same as map00910 Nitrogen metabolism, but an emphasis here is how chemical compounds are transformed as a biogeochemical cycle and how different microorganisms are involved in specific transformation processes represented by KEGG module M numbers. They include: nitrogen fixation of converting atmospheric nitrogen to ammonia by diazotrophs, such as Rhizobium and Klebsiella, nitrification or oxidation of ammonia to nitrite and nitrate by denitrifying bacteria, such as Nitrosospira, denitrification or reduction of nitrate ultimately to molecular nitrogen by denitrifying bacteria, such as Pseudomonas, dissimilatory nitrate reduction from nitrate to ammonia by many bacteria including Enterobacteria, and annamox or anaerobic ammonium oxidation for conversion of nitrite and ammonium ion directly to molecular nitrogen by certain Planctomycetota. In the nitrogen cycle, eukaryotes are involved only in the energy-consuming assimilatory nitrate reduction. More details of organism groups responsible for each transformation step can be viewed from Taxonomy mapping.

Assimilatory nitrate reduction, nitrate => ammonia (module M00531, partly present):
1) Nitrate => Nitrite. Nitrite + H2O + 2 Oxidized ferredoxin <=> Nitrate + 2 Reduced ferredoxin (R00791, EC 1.7.7.2). Catalysed by ferredoxin-nitrate reductase: DN752_15540.
2) Nitrite => Ammonia. Ammonia + 3 NAD+ + 2 H2O <=> Nitrite + 3 NADH + 3 H+ (R00787, EC 1.7.1.15). Catalysed by nitrite reductase (NADH) large subunit: DN752_15485; nitrite reductase (NADH) small subunit: nirD (DN752_15480).

Further reactions:
- Nitrite => Ammonia. Ammonia + 2 H2O + 6 Ferricytochrome c <=> Nitrite + 6 Ferrocytochrome c + 6 H+ (R05712, EC 1.7.2.2). Catalysed by nitrite reductase (cytochrome c-552): DN752_11455; cytochrome c nitrite reductase small subunit: nrfH (DN752_11450).
